ethylmalonyl-CoA pathway in an organism or community that the file does not name
Subsystem of NM10 (wtscott31/megasphaera-mjr8396c-gem), a genome-scale metabolic model of an organism or community that the file does not name. It holds 25 reactions and 4 genes.

1. Succinyl-CoA:acetyl-CoA C-acyltransferase, EC 2.3.1.16, 2.3.1.9
   CoA + 3-Oxoadipyl-CoA -> Acetyl-CoA + Succinyl-CoA  (cytosol)
   Genes: APHY01000020_1_43 or APHY01000020_1_44

2. Acetyl-CoA:acetyl-CoA C-acetyltransferase, EC 2.3.1.16, 2.3.1.9
   2 Acetyl-CoA <-> CoA + Acetoacetyl-CoA  (cytosol)
   Genes: APHY01000020_1_43 or APHY01000020_1_44

3. (S)-3-Hydroxybutanoyl-CoA:NADP+ oxidoreductase, EC 1.1.1.157
   2 H+ + NADPH + Acetoacetyl-CoA -> NADP + 3-Hydroxybutanoyl-CoA  (cytosol)
   Genes: APHY01000015_1_21

4. rxn03874, EC 4.2.1.55
   H+ + H2O + Crotonyl-CoA <-> 3-Hydroxybutanoyl-CoA  (cytosol)
   Genes: APHY01000015_1_22

5. acetyl-CoA:propanoyl-CoA 2-C-acetyltransferase, EC 2.3.1.16, 2.3.1.9
   Acetyl-CoA + Propionyl-CoA <-> CoA + 2-Methylacetoacetyl-CoA  (cytosol)
   Genes: APHY01000020_1_43 or APHY01000020_1_44

6. butanoyl-CoA:acetyl-CoA C-butanoyltransferase, EC 2.3.1.16, 2.3.1.9
   Acetyl-CoA + Butyryl-CoA <-> CoA + 3-Oxohexanoyl-CoA  (cytosol)
   Genes: APHY01000020_1_43 or APHY01000020_1_44

7. Octanoyl-CoA:acetyl-CoA C-acyltransferase, EC 2.3.1.16, 2.3.1.9
   Acetyl-CoA + Octanoyl-CoA <-> CoA + 3-Oxodecanoyl-CoA  (cytosol)
   Genes: APHY01000020_1_43 or APHY01000020_1_44

8. myristoyl-CoA:acetylCoA C-myristoyltransferase, EC 2.3.1.16, 2.3.1.9
   Acetyl-CoA + Myristoyl-CoA <-> CoA + 3-Oxopalmitoyl-CoA  (cytosol)
   Genes: APHY01000020_1_43 or APHY01000020_1_44

9. Decanoyl-CoA:acetyl-CoA C-acyltransferase, EC 2.3.1.16, 2.3.1.9
   Acetyl-CoA + Decanoyl-CoA <-> CoA + 3-Oxododecanoyl-CoA  (cytosol)
   Genes: APHY01000020_1_43 or APHY01000020_1_44

10. Hexanoyl-CoA:acetyl-CoA C-acyltransferase, EC 2.3.1.16, 2.3.1.9
   Acetyl-CoA + Hexanoyl-CoA <-> CoA + 3-Oxooctanoyl-CoA  (cytosol)
   Genes: APHY01000020_1_43 or APHY01000020_1_44

11. rxn03796, EC 2.3.1.16, 2.3.1.9
   CoA + Benzoyl acetyl-CoA <-> H+ + Acetyl-CoA + Benzoyl-CoA  (cytosol)
   Genes: APHY01000020_1_43 or APHY01000020_1_44

12. Acyl-CoA:acetyl-CoA C-acyltransferase, EC 2.3.1.16, 2.3.1.9
   Acetyl-CoA + Acyl-CoA <-> CoA + 3-Oxoacyl-CoA  (cytosol)
   Genes: APHY01000020_1_43 or APHY01000020_1_44

13. Lauroyl-CoA:acetyl-CoA C-acyltransferase, EC 2.3.1.16, 2.3.1.9
   Acetyl-CoA + Lauroyl-CoA <-> CoA + 3-Oxotetradecanoyl-CoA  (cytosol)
   Genes: APHY01000020_1_43 or APHY01000020_1_44

14. rxn07681, EC 2.3.1.16, 2.3.1.9
   Acetyl-CoA + OPC6-CoA <-> CoA + 3-Oxo-OPC8-CoA  (cytosol)
   Genes: APHY01000020_1_43 or APHY01000020_1_44

15. rxn07685, EC 2.3.1.16, 2.3.1.9
   Acetyl-CoA + OPC4-CoA <-> CoA + 3-Oxo-OPC6-CoA  (cytosol)
   Genes: APHY01000020_1_43 or APHY01000020_1_44

16. rxn07689, EC 2.3.1.16, 2.3.1.9
   Acetyl-CoA + (+)-7-Isojasmonic acid CoA <-> CoA + 3-Oxo-OPC4-CoA  (cytosol)
   Genes: APHY01000020_1_43 or APHY01000020_1_44

17. rxn07727, EC 2.3.1.16, 2.3.1.9
   Acetyl-CoA + (4Z,7Z,10Z,13Z,16Z,19Z)-Docosahexaenoyl-CoA <-> CoA + (6Z,9Z,12Z,15Z,18Z,21Z)-3-Oxotetracosahexa-6,9,12,15,18,21-enoyl-CoA  (cytosol)
   Genes: APHY01000020_1_43 or APHY01000020_1_44

18. rxn07743, EC 2.3.1.16, 2.3.1.9
   Acetyl-CoA + (4Z,7Z,10Z,13Z,16Z)-Docosapentaenoyl-CoA <-> CoA + (6Z,9Z,12Z,15Z,18Z)-3-Oxotetracosapenta-6,9,12,15,18-enoyl-CoA  (cytosol)
   Genes: APHY01000020_1_43 or APHY01000020_1_44

19. 7-methyl-3-oxo-6-octenoyl-CoA:acetyl-CoA C-acyltransferase, EC 2.3.1.16, 2.3.1.9
   CoA + 7-Methyl-3-oxo-6-octenoyl-CoA <-> Acetyl-CoA + 5-Methylhex-4-enoyl-CoA  (cytosol)
   Genes: APHY01000020_1_43 or APHY01000020_1_44

20. 3-methylcrotonyl-CoA:acetyl-CoA C-acyltransferase, EC 2.3.1.16, 2.3.1.9
   CoA + 5-Methyl-3-oxo-4-hexenoyl-CoA <-> H+ + Acetyl-CoA + Dimethylacryloyl-CoA  (cytosol)
   Genes: APHY01000020_1_43 or APHY01000020_1_44

21. (S)-3-Hydroxybutanoyl-CoA hydro-lyase, EC 4.2.1.55
   (S)-3-Hydroxybutyryl-CoA <-> H2O + Crotonyl-CoA  (cytosol)
   Genes: APHY01000015_1_22

22. (3R)-3-Hydroxybutanoyl-CoA hydro-lyase, EC 4.2.1.55
   (R)-3-Hydroxybutanoyl-CoA <-> H2O + Crotonyl-CoA  (cytosol)
   Genes: APHY01000015_1_22

23. 3-Hydroxybutyryl-CoA-hydratase, EC 4.2.1.55
   H+ + H2O + Crotonyl-CoA <-> 3-Hydroxybutyryl-CoA  (cytosol)
   Genes: APHY01000015_1_22

24. acetyl-CoA C-acyltransferase, putative / 3-ketoacyl-CoA thiolase, putative, EC 2.3.1.16, 2.3.1.9
   CoA + 3alpha,7alpha-Dihydroxy-5beta-24-oxocholestanoyl-CoA -> Propionyl-CoA + Chenodeoxyglycocholoyl-CoA  (cytosol)
   Genes: APHY01000020_1_43 or APHY01000020_1_44

25. 3-ketoacyl-CoA thiolase, EC 2.3.1.16, 2.3.1.9
   CoA + 3-Oxostearoyl-CoA -> H+ + Acetyl-CoA + Palmitoyl-CoA  (cytosol)
   Genes: APHY01000020_1_43 or APHY01000020_1_44

Genes: APHY01000020_1_43, APHY01000020_1_44, APHY01000015_1_22, APHY01000015_1_21